A KEGG organism pathway
Organism: Halorubrum sp. BOL3-1 (Prokaryotes > Archaea > Methanobacteriota > Halorubrum)
Genes are placed on KEGG's reference pathway by orthology. The organism may not use every step.

[Reactions]
* L-Tyrosine <=> 3-(4-Hydroxyphenyl)pyruvate. L-Tyrosine + 2-Oxoglutarate <=> 3-(4-Hydroxyphenyl)pyruvate + L-Glutamate (R00734, EC 2.6.1.1, 2.6.1.9). Catalysed by aspartate aminotransferase: EKH57_03000, EKH57_06960; histidinol-phosphate aminotransferase: EKH57_04440.
* Prephenate => 3-(4-Hydroxyphenyl)pyruvate. Prephenate + NAD+ <=> 3-(4-Hydroxyphenyl)pyruvate + CO2 + NADH + H+ (R01728, EC 1.3.1.12). Catalysed by prephenate dehydrogenase: EKH57_06670.

Name of this pathway: Novobiocin biosynthesis - Halorubrum sp. BOL3-1
KEGG pathway halb00401
Class: Metabolism > Biosynthesis of other secondary metabolites
